Model Exported from COBRA Toolbox (hongzhonglu/yeast_GEM_multi_omics_analysis), a genome-scale metabolic model of Saccharomyces cerevisiae S288C: subsystems with one or two reactions

Biotin metabolism
1. 8-amino-7-oxononanoate synthase
   H+ + L-alanine + pimeloyl-CoA → 8-amino-7-oxononanoate + CO2 + CoA  (cytoplasm)
   Note: model.S(601,77) curated (PR #222)
2. biotin-[acetyl-CoA-carboxylase] ligase
   ATP + biotin + H+ → biotinyl-5'-AMP + diphosphate  (cytoplasm)
   Genes: BPL1 [YDL141W]

Carnitine metabolism
1. carnitine O-acetyltransferase
   (R)-carnitine + acetyl-CoA → CoA + O-acetylcarnitine  (cytoplasm)
   Genes: YAT1 [YAR035W] or YAT2 [YER024W]

Cellular response to anaerobic conditions
1. soluble fumarate reductase
   FADH2 + fumarate ⇌ FAD + H+ + succinate  (cytoplasm)
   Genes: FRD1 [YEL047C]
   Note: model.S(601,351) curated (PR #222)
2. fumarate reductase (FMN)
   FMNH2 + fumarate ⇌ FMN + H+ + succinate  (cytoplasm)
   Genes: FRD1 [YEL047C]
   Note: MetaNetX ID curated (PR #220) | alternative MetaNetX ID MNXR99636 (PR #220) | model.S(601,767) curated (PR #222)

Glycosylphosphatidylinositol (gpi)-anchor biosynthesis
1. GPI-anchor assembly, step 9
   6-O-{alpha-D-mannosyl-(1->2)-alpha-D-mannosyl-(1->6)-2-O-[(2-aminoethyl)phosphoryl]-alpha-D-mannosyl-(1->4)-alpha-D-glucosaminyl}-O-acyl-1-phosphatidyl-1D-myo-inositol + phosphatidylethanolamine backbone ⇌ 6-[6-(2-aminoethylphosphoryl)-alpha-mannosyl-(1->6)-2-(2-aminoethylphosphoryl)-alpha-mannosyl-(1->6)-alpha-2-(2-aminoethylphosphoryl)mannosyl-(1->4)-alpha-glucosaminyl]-O-acyl-1-phosphatidyl-1D-myo-inositol + diglyceride backbone  (cytoplasm)
   Genes: GPI11 [YDR302W] or GPI13 [YLL031C]

Propanoate metabolism
1. methylisocitrate lyase
   (2S,3R)-3-hydroxybutane-1,2,3-tricarboxylic acid → pyruvate + succinate  (cytoplasm)
   Genes: ICL2 [YPR006C]
2. methylglyoxal synthase
   dihydroxyacetone phosphate → methylglyoxal + phosphate  (cytoplasm)

Superoxide metabolism
1. superoxide:superoxide oxidoreductase
   2 H+ + 2 superoxide → hydrogen peroxide + oxygen  (cytoplasm)
   Genes: SOD2 [YHR008C]
   Note: added after new annotation (PR #142) | rxnDirection curated (PR #227)
2. superoxide:superoxide oxidoreductase
   2 H+ + 2 superoxide → hydrogen peroxide + oxygen  (cytoplasm)
   Genes: SOD1 [YJR104C]
   Note: added after new annotation (PR #142) | rxnDirection curated (PR #227)

Transport [m, v]
1. Zinc transporter YKE4
   Zn(2+) (s_4026) ⇌ Zn(2+) (s_4027)  (cytoplasm)
   Genes: ZRC1 [YMR243C] or COT1 [YOR316C]
   Note: added after new annotation (PR #142)

Other
1. Benzil reductase ((S)-benzoin forming) IRC24 (EC 1.1.1.320) (Increased recombination centers protein 24)
   NADP(+) + (S)-benzoin ⇌ H+ + NADPH + benzil  (cytoplasm)
   Genes: IRC24 [YIR036C]
   Note: added after new annotation (PR #142)

Threonylcarbamoyladenosine metabolism
1. ATP:L-threonyl,bicarbonate adenylyltransferase
   ATP + bicarbonate + L-threonine → diphosphate + H2O + L-Threonylcarbamoyladenylate  (cytoplasm)
   Genes: SUA5 [YGL169W]
   Note: added after new annotation (PR #142)

DNA repair
1. 8-oxo-dGTP diphosphohydrolase
   H2O + 8-oxo-dGTP → diphosphate + H+ + 8-oxo-dGMP  (cytoplasm)
   Genes: PCD1 [YLR151C]
   Note: added after new annotation (PR #142) | model.S(608,3642) curated (PR #222) | rxnDirection curated (PR #227)

Lipoic acid metabolism
1. octanoyl-[acp]:protein N6-octanoyltransferase
   octanoyl-ACP + Apoprotein ⇌ ACP1 + Protein N6-(octanoyl)lysine  (cytoplasm)
   Genes: LIP2 [YLR239C]
   Note: added after new annotation (PR #142)
2. lipoyl-[acp]:protein N6-lipoyltransferase
   Apoprotein + Lipoyl-[acp] ⇌ ACP1 + Protein N6-(lipoyl)lysine  (cytoplasm)
   Genes: LIP2 [YLR239C]
   Note: added after new annotation (PR #142)

Ascorbate and aldarate metabolism
1. D-Glucuronolactone:NAD+ oxidoreductase
   2 H2O + NAD + D-Glucuronolactone → 3 H+ + NADH + D-Glucarate  (cytoplasm)
   Genes: HFD1 [YMR110C]
   Note: added after new annotation (PR #142) | rxnDirection curated (PR #227)
2. 4-Trimethylammoniobutanal:NAD+ 1-oxidoreductase; 4-Trimethylammoniobutanal:NAD+ oxidoreductase
   H2O + NAD + 4-Trimethylammoniobutanal ⇌ 2 H+ + NADH + 4-Trimethylammoniobutanoate  (cytoplasm)
   Genes: HFD1 [YMR110C]
   Note: added after new annotation (PR #142) | model.S(601,3658) curated (PR #222)

Insect hormone biosynthesis
1. farnesal:NAD+ oxidoreductase
   H2O + NAD + 2-trans,6-trans-Farnesal ⇌ 2 H+ + NADH + Farnesoic acid  (cytoplasm)
   Genes: HFD1 [YMR110C]
   Note: added after new annotation (PR #142) | model.S(601,3668) curated (PR #222)

Taurine and hypotaurine metabolism
1. alkaline phosphatase
   H2O + cysteamine S-phosphate → phosphate + cysteamine  (cytoplasm)
2. Cysteamine:oxygen oxidoreductase
   oxygen + cysteamine → H+ + hypotaurine  (cytoplasm)